Glycerophospholipid metabolism in Escherichia coli str. K-12 substr. MG1655 (part 2 of 2)
Subsystem of ecoli_cf_base (nlarusstone/cf_fba), a genome-scale metabolic model of Escherichia coli str. K-12 substr. MG1655. It holds 248 reactions and 26 genes.
The model file names no subsystems; reactions are grouped by the subsystem or pathway that their identifiers have in BiGG, VMH, KEGG or MetaCyc, so a group may be only a fragment of its pathway.

126. apolipoprotein N-acyltransferase (phosphatidylethanolamine, periplasm) (ALPATE160pp)
   applipoprotein + phosphatidylethanolamine (dihexadecanoyl, n-C16:0) → 2-Acyl-sn-glycero-3-phosphoethanolamine (n-C16:0) + lipoprotein  (periplasm)
   Genes: lnt [b0657] and lpp [b1677]

127. aldose reductase (acetol) (ALR4x)
   Acetol + H+ + NADH → (R)-Propane-1,2-diol + NAD+  (cytoplasm)
   Genes: gldA [b3945]

128. Glycerophosphodiester phosphodiesterase (Glycerophosphocholine) (GPDDA1), EC 3.1.4.2, 3.1.4.46
   sn-Glycero-3-phosphocholine + H2O → Choline + Glycerol 3-phosphate + H+  (cytoplasm)
   Genes: ugpQ [b3449]

129. Glycerophosphodiester phosphodiesterase (Glycerophosphocholine) (GPDDA1pp), EC 3.1.4.2, 3.1.4.46
   sn-Glycero-3-phosphocholine + H2O → Choline + Glycerol 3-phosphate + H+  (periplasm)
   Genes: glpQ [b2239]

130. Glycerophosphodiester phosphodiesterase (Glycerophosphoserine) (GPDDA3), EC 3.1.4.46
   Glycerophosphoserine + H2O → Glycerol 3-phosphate + H+ + L-Serine  (cytoplasm)
   Genes: ugpQ [b3449]

131. Glycerophosphodiester phosphodiesterase (Glycerophosphoserine) (GPDDA3pp), EC 3.1.4.46
   Glycerophosphoserine + H2O → Glycerol 3-phosphate + H+ + L-Serine  (periplasm)
   Genes: glpQ [b2239]

132. Glycerophosphodiester phosphodiesterase (Glycerophosphoinositol) (GPDDA5), EC 3.1.4.44
   sn-Glycero-3-phospho-1-inositol + H2O → Glycerol 3-phosphate + H+ + myo-Inositol  (cytoplasm)
   Genes: ugpQ [b3449]

133. Glycerophosphodiester phosphodiesterase (Glycerophosphoinositol) (GPDDA5pp), EC 3.1.4.44
   sn-Glycero-3-phospho-1-inositol + H2O → Glycerol 3-phosphate + H+ + myo-Inositol  (periplasm)
   Genes: glpQ [b2239]

134. Lysophospholipase L2 (2-acylglycerophosphotidate, n-C12:0) (LPLIPAL2A120), EC 3.1.1.5
   2-dodecanoyl-sn-glycerol 3-phosphate + H2O → Dodecanoate (n-C12:0) + Glycerol 3-phosphate + 2 H+  (cytoplasm)
   Genes: pldB [b3825]

135. Lysophospholipase L2 (2-acylglycerophosphotidate, n-C14:0) (LPLIPAL2A140), EC 3.1.1.5
   2-tetradecanoyl-sn-glycerol 3-phosphate + H2O → Glycerol 3-phosphate + 2 H+ + tetradecanoate (n-C14:0)  (cytoplasm)
   Genes: pldB [b3825]

136. Lysophospholipase L2 (2-acylglycerophosphotidate, n-C14:1) (LPLIPAL2A141), EC 3.1.1.5
   2-tetradec-7-enoyl-sn-glycerol 3-phosphate + H2O → Glycerol 3-phosphate + 2 H+ + tetradecenoate (n-C14:1)  (cytoplasm)
   Genes: pldB [b3825]

137. Lysophospholipase L2 (2-acylglycerophosphotidate, n-C16:0) (LPLIPAL2A160), EC 3.1.1.5
   2-hexadecanoyl-sn-glycerol 3-phosphate + H2O → Glycerol 3-phosphate + 2 H+ + Hexadecanoate (n-C16:0)  (cytoplasm)
   Genes: pldB [b3825]

138. Lysophospholipase L2 (2-acylglycerophosphotidate, n-C16:1) (LPLIPAL2A161)
   2-hexadec-9-enoyl-sn-glycerol 3-phosphate + H2O → Glycerol 3-phosphate + 2 H+ + Hexadecenoate (n-C16:1)  (cytoplasm)
   Genes: pldB [b3825]

139. Lysophospholipase L2 (2-acylglycerophosphotidate, n-C18:0) (LPLIPAL2A180), EC 3.1.1.5
   2-octadecanoyl-sn-glycerol 3-phosphate + H2O → Glycerol 3-phosphate + 2 H+ + octadecanoate (n-C18:0)  (cytoplasm)
   Genes: pldB [b3825]

140. Lysophospholipase L2 (2-acylglycerophosphotidate, n-C18:1) (LPLIPAL2A181)
   2-octadec-11-enoyl-sn-glycerol 3-phosphate + H2O → Glycerol 3-phosphate + 2 H+ + octadecenoate (n-C18:1)  (cytoplasm)
   Genes: pldB [b3825]

141. Lysophospholipase L2 (2-acylglycerophosphoethanolamine, n-C12:0) (LPLIPAL2E120)
   2-Acyl-sn-glycero-3-phosphoethanolamine (n-C12:0) + H2O → Dodecanoate (n-C12:0) + sn-Glycero-3-phosphoethanolamine + H+  (cytoplasm)
   Genes: pldB [b3825]

142. Lysophospholipase L2 (2-acylglycerophosphoethanolamine, n-C14:0) (LPLIPAL2E140)
   2-Acyl-sn-glycero-3-phosphoethanolamine (n-C14:0) + H2O → sn-Glycero-3-phosphoethanolamine + H+ + tetradecanoate (n-C14:0)  (cytoplasm)
   Genes: pldB [b3825]

143. Lysophospholipase L2 (2-acylglycerophosphoethanolamine, n-C14:1) (LPLIPAL2E141)
   2-Acyl-sn-glycero-3-phosphoethanolamine (n-C14:1) + H2O → sn-Glycero-3-phosphoethanolamine + H+ + tetradecenoate (n-C14:1)  (cytoplasm)
   Genes: pldB [b3825]

144. Lysophospholipase L2 (2-acylglycerophosphoethanolamine, n-C16:0) (LPLIPAL2E160), EC 3.1.1.5
   2-Acyl-sn-glycero-3-phosphoethanolamine (n-C16:0) + H2O → sn-Glycero-3-phosphoethanolamine + H+ + Hexadecanoate (n-C16:0)  (cytoplasm)
   Genes: pldB [b3825]

145. Lysophospholipase L2 (2-acylglycerophosphoethanolamine, n-C16:1) (LPLIPAL2E161)
   2-Acyl-sn-glycero-3-phosphoethanolamine (n-C16:1) + H2O → sn-Glycero-3-phosphoethanolamine + H+ + Hexadecenoate (n-C16:1)  (cytoplasm)
   Genes: pldB [b3825]

146. Lysophospholipase L2 (2-acylglycerophosphoethanolamine, n-C18:0) (LPLIPAL2E180), EC 3.1.1.5
   2-Acyl-sn-glycero-3-phosphoethanolamine (n-C18:0) + H2O → sn-Glycero-3-phosphoethanolamine + H+ + octadecanoate (n-C18:0)  (cytoplasm)
   Genes: pldB [b3825]

147. Lysophospholipase L2 (2-acylglycerophosphoethanolamine, n-C18:1) (LPLIPAL2E181)
   2-Acyl-sn-glycero-3-phosphoethanolamine (n-C18:1) + H2O → sn-Glycero-3-phosphoethanolamine + H+ + octadecenoate (n-C18:1)  (cytoplasm)
   Genes: pldB [b3825]

148. Lysophospholipase L2 (2-acylglycerophosphoglycerol, n-C12:0) (LPLIPAL2G120)
   2-Acyl-sn-glycero-3-phosphoglycerol (n-C12:0) + H2O → Dodecanoate (n-C12:0) + Glycerophosphoglycerol + H+  (cytoplasm)
   Genes: pldB [b3825]

149. Lysophospholipase L2 (2-acylglycerophosphoglycerol, n-C14:0) (LPLIPAL2G140)
   2-Acyl-sn-glycero-3-phosphoglycerol (n-C14:0) + H2O → Glycerophosphoglycerol + H+ + tetradecanoate (n-C14:0)  (cytoplasm)
   Genes: pldB [b3825]

150. Lysophospholipase L2 (2-acylglycerophosphoglycerol, n-C14:1) (LPLIPAL2G141)
   2-Acyl-sn-glycero-3-phosphoglycerol (n-C14:1) + H2O → Glycerophosphoglycerol + H+ + tetradecenoate (n-C14:1)  (cytoplasm)
   Genes: pldB [b3825]

151. Lysophospholipase L2 (2-acylglycerophosphoglycerol, n-C16:0) (LPLIPAL2G160)
   2-Acyl-sn-glycero-3-phosphoglycerol (n-C16:0) + H2O → Glycerophosphoglycerol + H+ + Hexadecanoate (n-C16:0)  (cytoplasm)
   Genes: pldB [b3825]

152. Lysophospholipase L2 (2-acylglycerophosphoglycerol, n-C16:1) (LPLIPAL2G161)
   2-Acyl-sn-glycero-3-phosphoglycerol (n-C16:1) + H2O → Glycerophosphoglycerol + H+ + Hexadecenoate (n-C16:1)  (cytoplasm)
   Genes: pldB [b3825]

153. Lysophospholipase L2 (2-acylglycerophosphoglycerol, n-C18:0) (LPLIPAL2G180)
   2-Acyl-sn-glycero-3-phosphoglycerol (n-C18:0) + H2O → Glycerophosphoglycerol + H+ + octadecanoate (n-C18:0)  (cytoplasm)
   Genes: pldB [b3825]

154. Lysophospholipase L2 (2-acylglycerophosphoglycerol, n-C18:1) (LPLIPAL2G181)
   2-Acyl-sn-glycero-3-phosphoglycerol (n-C18:1) + H2O → Glycerophosphoglycerol + H+ + octadecenoate (n-C18:1)  (cytoplasm)
   Genes: pldB [b3825]

155. phosphatidylglycerol phosphate phosphatase (periplasm, n-C14:0) (PGPP120pp), EC 3.1.3.27
   H2O + Phosphatidylglycerophosphate (didodecanoyl, n-C12:0) → Phosphatidylglycerol (didodecanoyl, n-C12:0) + Phosphate  (periplasm)
   Genes: pgpA [b0418] or pgpB [b1278]

156. cardiolipin synthase (periplasmic, n-C12:0) (CLPNS120pp)
   2 Phosphatidylglycerol (didodecanoyl, n-C12:0) ⇌ cardiolipin (tetradodecanoyl, n-C12:0) + Glycerol  (periplasm)
   Genes: clsB [b0789] or clsA [b1249]

157. cardiolipin hydrolase (periplasm, n-C12:0) (CLPNH120pp)
   cardiolipin (tetradodecanoyl, n-C12:0) + H2O → H+ + 1,2-didodecanoyl-sn-glycerol 3-phosphate + Phosphatidylglycerol (didodecanoyl, n-C12:0)  (periplasm)

158. Phosphatidate phosphatase (periplasmic, n-C12:0) (PAPA120pp)
   H2O + 1,2-didodecanoyl-sn-glycerol 3-phosphate → 1,2-Diacyl-sn-glycerol (didodecanoyl, n-C12:0) + Phosphate  (periplasm)
   Genes: pgpB [b1278]

159. Phospholipase A1 (phosphatidate, n-C12:0) (periplasm) (PLIPA1A120pp), EC 3.1.1.32
   H2O + 1,2-didodecanoyl-sn-glycerol 3-phosphate → 2-dodecanoyl-sn-glycerol 3-phosphate + Dodecanoate (n-C12:0)  (periplasm)
   Genes: pldA [b3821]

160. Phospholipase A2 (phosphatidate, n-C12:0) (periplasm) (PLIPA2A120pp), EC 3.1.1.4
   H2O + 1,2-didodecanoyl-sn-glycerol 3-phosphate → 1-dodecanoyl-sn-glycerol 3-phosphate + Dodecanoate (n-C12:0) + H+  (periplasm)
   Genes: pldA [b3821]

161. Lysophospholipase L1 (2-acylglycerophosphotidate, n-C12:0) (periplasm) (LPLIPAL1A120pp), EC 3.1.1.5
   1-dodecanoyl-sn-glycerol 3-phosphate + H2O → Dodecanoate (n-C12:0) + Glycerol 3-phosphate + H+  (periplasm)
   Genes: tesA [b0494]

162. Phospholipase A1 (phosphatidylglycerol, n-C12:0) (periplasm) (PLIPA1G120pp)
   H2O + Phosphatidylglycerol (didodecanoyl, n-C12:0) → 2-Acyl-sn-glycero-3-phosphoglycerol (n-C12:0) + Dodecanoate (n-C12:0) + H+  (periplasm)
   Genes: pldA [b3821]

163. Phospholipase A2 (phosphatidylglycerol, n-C12:0) (periplasm) (PLIPA2G120pp)
   H2O + Phosphatidylglycerol (didodecanoyl, n-C12:0) → 1-Acyl-sn-glycero-3-phosphoglycerol (n-C12:0) + Dodecanoate (n-C12:0) + H+  (periplasm)
   Genes: pldA [b3821]

164. Lysophospholipase L1 (2-acylglycerophosphoglycerol, n-C12:0) (periplasm) (LPLIPAL1G120pp)
   1-Acyl-sn-glycero-3-phosphoglycerol (n-C12:0) + H2O → Dodecanoate (n-C12:0) + Glycerophosphoglycerol + H+  (periplasm)
   Genes: tesA [b0494]

165. Glycerophosphodiester phosphodiesterase (Glycerophosphoglycerol) (GPDDA4pp), EC 3.1.4.46
   Glycerophosphoglycerol + H2O → Glycerol 3-phosphate + Glycerol + H+  (periplasm)
   Genes: glpQ [b2239]

166. cardiolipin synthase (periplasmic, n-C14:0) (CLPNS140pp)
   2 Phosphatidylglycerol (ditetradecanoyl, n-C14:0) ⇌ cardiolipin (tetratetradecanoyl, n-C14:0) + Glycerol  (periplasm)
   Genes: clsA [b1249] or clsB [b0789]

167. cardiolipin hydrolase (periplasm, n-C14:0) (CLPNH140pp)
   cardiolipin (tetratetradecanoyl, n-C14:0) + H2O → H+ + 1,2-ditetradecanoyl-sn-glycerol 3-phosphate + Phosphatidylglycerol (ditetradecanoyl, n-C14:0)  (periplasm)

168. Phosphatidate phosphatase (periplasmic, n-C14:0) (PAPA140pp)
   H2O + 1,2-ditetradecanoyl-sn-glycerol 3-phosphate → 1,2-Diacyl-sn-glycerol (ditetradecanoyl, n-C14:0) + Phosphate  (periplasm)
   Genes: pgpB [b1278]

169. Phospholipase A1 (phosphatidate, n-C14:0) (periplasm) (PLIPA1A140pp), EC 3.1.1.32
   H2O + 1,2-ditetradecanoyl-sn-glycerol 3-phosphate → 2-tetradecanoyl-sn-glycerol 3-phosphate + tetradecanoate (n-C14:0)  (periplasm)
   Genes: pldA [b3821]

170. Phospholipase A2 (phosphatidate, n-C14:0) (periplasm) (PLIPA2A140pp), EC 3.1.1.4
   H2O + 1,2-ditetradecanoyl-sn-glycerol 3-phosphate → 1-tetradecanoyl-sn-glycerol 3-phosphate + H+ + tetradecanoate (n-C14:0)  (periplasm)
   Genes: pldA [b3821]

171. Lysophospholipase L1 (2-acylglycerophosphotidate, n-C14:0) (periplasm) (LPLIPAL1A140pp), EC 3.1.1.5
   1-tetradecanoyl-sn-glycerol 3-phosphate + H2O → Glycerol 3-phosphate + H+ + tetradecanoate (n-C14:0)  (periplasm)
   Genes: tesA [b0494]

172. Phospholipase A1 (phosphatidylglycerol, n-C14:0) (periplasm) (PLIPA1G140pp)
   H2O + Phosphatidylglycerol (ditetradecanoyl, n-C14:0) → 2-Acyl-sn-glycero-3-phosphoglycerol (n-C14:0) + H+ + tetradecanoate (n-C14:0)  (periplasm)
   Genes: pldA [b3821]

173. Phospholipase A2 (phosphatidylglycerol, n-C14:0) (periplasm) (PLIPA2G140pp)
   H2O + Phosphatidylglycerol (ditetradecanoyl, n-C14:0) → 1-Acyl-sn-glycero-3-phosphoglycerol (n-C14:0) + H+ + tetradecanoate (n-C14:0)  (periplasm)
   Genes: pldA [b3821]

174. Lysophospholipase L1 (2-acylglycerophosphoglycerol, n-C14:0) (periplasm) (LPLIPAL1G140pp)
   1-Acyl-sn-glycero-3-phosphoglycerol (n-C14:0) + H2O → Glycerophosphoglycerol + H+ + tetradecanoate (n-C14:0)  (periplasm)
   Genes: tesA [b0494]

175. cardiolipin synthase (periplasmic, n-C14:1) (CLPNS141pp)
   2 Phosphatidylglycerol (ditetradec-7-enoyl, n-C14:1) ⇌ cardiolipin (tetratetradec-7-enoyl, n-C14:1) + Glycerol  (periplasm)
   Genes: clsB [b0789] or clsA [b1249]

176. cardiolipin hydrolase (periplasm, n-C14:1) (CLPNH141pp)
   cardiolipin (tetratetradec-7-enoyl, n-C14:1) + H2O → H+ + 1,2-ditetradec-7-enoyl-sn-glycerol 3-phosphate + Phosphatidylglycerol (ditetradec-7-enoyl, n-C14:1)  (periplasm)

177. Phosphatidate phosphatase (periplasmic, n-C14:1) (PAPA141pp)
   H2O + 1,2-ditetradec-7-enoyl-sn-glycerol 3-phosphate → 1,2-Diacyl-sn-glycerol (ditetradec-7-enoyl, n-C14:1) + Phosphate  (periplasm)
   Genes: pgpB [b1278]

178. Phospholipase A1 (phosphatidate, n-C14:1) (periplasm) (PLIPA1A141pp), EC 3.1.1.32
   H2O + 1,2-ditetradec-7-enoyl-sn-glycerol 3-phosphate → 2-tetradec-7-enoyl-sn-glycerol 3-phosphate + tetradecenoate (n-C14:1)  (periplasm)
   Genes: pldA [b3821]

179. Phospholipase A2 (phosphatidate, n-C14:1) (periplasm) (PLIPA2A141pp), EC 3.1.1.4
   H2O + 1,2-ditetradec-7-enoyl-sn-glycerol 3-phosphate → 1-tetradec-7-enoyl-sn-glycerol 3-phosphate + H+ + tetradecenoate (n-C14:1)  (periplasm)
   Genes: pldA [b3821]

180. Lysophospholipase L1 (2-acylglycerophosphotidate, n-C14:1) (periplasm) (LPLIPAL1A141pp), EC 3.1.1.5
   1-tetradec-7-enoyl-sn-glycerol 3-phosphate + H2O → Glycerol 3-phosphate + H+ + tetradecenoate (n-C14:1)  (periplasm)
   Genes: tesA [b0494]

181. Phospholipase A1 (phosphatidylglycerol, n-C14:1) (periplasm) (PLIPA1G141pp)
   H2O + Phosphatidylglycerol (ditetradec-7-enoyl, n-C14:1) → 2-Acyl-sn-glycero-3-phosphoglycerol (n-C14:1) + H+ + tetradecenoate (n-C14:1)  (periplasm)
   Genes: pldA [b3821]

182. Phospholipase A2 (phosphatidylglycerol, n-C14:1) (periplasm) (PLIPA2G141pp)
   H2O + Phosphatidylglycerol (ditetradec-7-enoyl, n-C14:1) → 1-Acyl-sn-glycero-3-phosphoglycerol (n-C14:1) + H+ + tetradecenoate (n-C14:1)  (periplasm)
   Genes: pldA [b3821]

183. Lysophospholipase L1 (2-acylglycerophosphoglycerol, n-C14:1) (periplasm) (LPLIPAL1G141pp)
   1-Acyl-sn-glycero-3-phosphoglycerol (n-C14:1) + H2O → Glycerophosphoglycerol + H+ + tetradecenoate (n-C14:1)  (periplasm)
   Genes: tesA [b0494]

184. cardiolipin synthase (periplasmic, n-C16:0) (CLPNS160pp)
   2 Phosphatidylglycerol (dihexadecanoyl, n-C16:0) ⇌ cardiolipin (tetrahexadecanoyl, n-C16:0) + Glycerol  (periplasm)
   Genes: clsB [b0789] or clsA [b1249]

185. cardiolipin hydrolase (periplasm, n-C16:0) (CLPNH160pp)
   cardiolipin (tetrahexadecanoyl, n-C16:0) + H2O → H+ + 1,2-dihexadecanoyl-sn-glycerol 3-phosphate + Phosphatidylglycerol (dihexadecanoyl, n-C16:0)  (periplasm)

186. Phosphatidate phosphatase (periplasmic, n-C16:0) (PAPA160pp), EC 3.1.3.4
   H2O + 1,2-dihexadecanoyl-sn-glycerol 3-phosphate → 1,2-Diacyl-sn-glycerol (dihexadecanoyl, n-C16:0) + Phosphate  (periplasm)
   Genes: pgpB [b1278]

187. Phospholipase A1 (phosphatidate, n-C16:0) (periplasm) (PLIPA1A160pp), EC 3.1.1.32
   H2O + 1,2-dihexadecanoyl-sn-glycerol 3-phosphate → 2-hexadecanoyl-sn-glycerol 3-phosphate + Hexadecanoate (n-C16:0)  (periplasm)
   Genes: pldA [b3821]

188. Phospholipase A2 (phosphatidate, n-C16:0) (periplasm) (PLIPA2A160pp), EC 3.1.1.4
   H2O + 1,2-dihexadecanoyl-sn-glycerol 3-phosphate → 1-hexadecanoyl-sn-glycerol 3-phosphate + H+ + Hexadecanoate (n-C16:0)  (periplasm)
   Genes: pldA [b3821]

189. Lysophospholipase L1 (2-acylglycerophosphotidate, n-C16:0) (periplasm) (LPLIPAL1A160pp), EC 3.1.1.5
   1-hexadecanoyl-sn-glycerol 3-phosphate + H2O → Glycerol 3-phosphate + H+ + Hexadecanoate (n-C16:0)  (periplasm)
   Genes: tesA [b0494]

190. apolipoprotein N-acyltransferase (phosphatidylglycerol, periplasm) (ALPATG160pp)
   applipoprotein + Phosphatidylglycerol (dihexadecanoyl, n-C16:0) → 2-Acyl-sn-glycero-3-phosphoglycerol (n-C16:0) + lipoprotein  (periplasm)
   Genes: lnt [b0657] and lpp [b1677]

191. Phospholipase A1 (phosphatidylglycerol, n-C16:0) (periplasm) (PLIPA1G160pp)
   H2O + Phosphatidylglycerol (dihexadecanoyl, n-C16:0) → 2-Acyl-sn-glycero-3-phosphoglycerol (n-C16:0) + H+ + Hexadecanoate (n-C16:0)  (periplasm)
   Genes: pldA [b3821]

192. Phospholipase A2 (phosphatidylglycerol, n-C16:0) (periplasm) (PLIPA2G160pp)
   H2O + Phosphatidylglycerol (dihexadecanoyl, n-C16:0) → 1-Acyl-sn-glycero-3-phosphoglycerol (n-C16:0) + H+ + Hexadecanoate (n-C16:0)  (periplasm)
   Genes: pldA [b3821]

193. Lysophospholipase L1 (2-acylglycerophosphoglycerol, n-C16:0) (periplasm) (LPLIPAL1G160pp)
   1-Acyl-sn-glycero-3-phosphoglycerol (n-C16:0) + H2O → Glycerophosphoglycerol + H+ + Hexadecanoate (n-C16:0)  (periplasm)
   Genes: tesA [b0494]

194. cardiolipin synthase (periplasmic, n-C16:1) (CLPNS161pp)
   2 Phosphatidylglycerol (dihexadec-9-enoyl, n-C16:1) ⇌ cardiolipin (tetrahexadec-9-enoyl, n-C16:1) + Glycerol  (periplasm)
   Genes: clsA [b1249] or clsB [b0789]

195. cardiolipin hydrolase (periplasm, n-C16:1) (CLPNH161pp)
   cardiolipin (tetrahexadec-9-enoyl, n-C16:1) + H2O → H+ + 1,2-dihexadec-9-enoyl-sn-glycerol 3-phosphate + Phosphatidylglycerol (dihexadec-9-enoyl, n-C16:1)  (periplasm)

196. Phosphatidate phosphatase (periplasmic, n-C16:1) (PAPA161pp)
   H2O + 1,2-dihexadec-9-enoyl-sn-glycerol 3-phosphate → 1,2-Diacyl-sn-glycerol (dihexadec-9-enoyl, n-C16:1) + Phosphate  (periplasm)
   Genes: pgpB [b1278]

197. Phospholipase A1 (phosphatidate, n-C16:1) (periplasm) (PLIPA1A161pp)
   H2O + 1,2-dihexadec-9-enoyl-sn-glycerol 3-phosphate → 2-hexadec-9-enoyl-sn-glycerol 3-phosphate + Hexadecenoate (n-C16:1)  (periplasm)
   Genes: pldA [b3821]

198. Phospholipase A2 (phosphatidate, n-C16:1) (periplasm) (PLIPA2A161pp)
   H2O + 1,2-dihexadec-9-enoyl-sn-glycerol 3-phosphate → 1-hexadec-9-enoyl-sn-glycerol 3-phosphate + H+ + Hexadecenoate (n-C16:1)  (periplasm)
   Genes: pldA [b3821]

199. Lysophospholipase L1 (2-acylglycerophosphotidate, n-C16:1) (periplasm) (LPLIPAL1A161pp)
   1-hexadec-9-enoyl-sn-glycerol 3-phosphate + H2O → Glycerol 3-phosphate + H+ + Hexadecenoate (n-C16:1)  (periplasm)
   Genes: tesA [b0494]

200. Phospholipase A1 (phosphatidylglycerol, n-C16:1) (periplasm) (PLIPA1G161pp)
   H2O + Phosphatidylglycerol (dihexadec-9-enoyl, n-C16:1) → 2-Acyl-sn-glycero-3-phosphoglycerol (n-C16:1) + H+ + Hexadecenoate (n-C16:1)  (periplasm)
   Genes: pldA [b3821]

201. Phospholipase A2 (phosphatidylglycerol, n-C16:1) (periplasm) (PLIPA2G161pp)
   H2O + Phosphatidylglycerol (dihexadec-9-enoyl, n-C16:1) → 1-Acyl-sn-glycero-3-phosphoglycerol (n-C16:1) + H+ + Hexadecenoate (n-C16:1)  (periplasm)
   Genes: pldA [b3821]

202. Lysophospholipase L1 (2-acylglycerophosphoglycerol, n-C16:1) (periplasm) (LPLIPAL1G161pp)
   1-Acyl-sn-glycero-3-phosphoglycerol (n-C16:1) + H2O → Glycerophosphoglycerol + H+ + Hexadecenoate (n-C16:1)  (periplasm)
   Genes: tesA [b0494]

203. cardiolipin synthase (periplasmic, n-C18:0) (CLPNS180pp)
   2 Phosphatidylglycerol (dioctadecanoyl, n-C18:0) ⇌ cardiolipin (tetraoctadecanoyl, n-C18:0) + Glycerol  (periplasm)
   Genes: clsB [b0789] or clsA [b1249]

204. cardiolipin hydrolase (periplasm, n-C18:0) (CLPNH180pp)
   cardiolipin (tetraoctadecanoyl, n-C18:0) + H2O → H+ + 1,2-dioctadecanoyl-sn-glycerol 3-phosphate + Phosphatidylglycerol (dioctadecanoyl, n-C18:0)  (periplasm)

205. Phosphatidate phosphatase (periplasmic, n-C18:0) (PAPA180pp)
   H2O + 1,2-dioctadecanoyl-sn-glycerol 3-phosphate → 1,2-Diacyl-sn-glycerol (dioctadecanoyl, n-C18:0) + Phosphate  (periplasm)
   Genes: pgpB [b1278]

206. Phospholipase A1 (phosphatidate, n-C18:0) (periplasm) (PLIPA1A180pp), EC 3.1.1.32
   H2O + 1,2-dioctadecanoyl-sn-glycerol 3-phosphate → 2-octadecanoyl-sn-glycerol 3-phosphate + octadecanoate (n-C18:0)  (periplasm)
   Genes: pldA [b3821]

207. Phospholipase A2 (phosphatidate, n-C18:0) (periplasm) (PLIPA2A180pp), EC 3.1.1.4
   H2O + 1,2-dioctadecanoyl-sn-glycerol 3-phosphate → 1-octadecanoyl-sn-glycerol 3-phosphate + H+ + octadecanoate (n-C18:0)  (periplasm)
   Genes: pldA [b3821]

208. Lysophospholipase L1 (2-acylglycerophosphotidate, n-C18:0) (periplasm) (LPLIPAL1A180pp), EC 3.1.1.5
   1-octadecanoyl-sn-glycerol 3-phosphate + H2O → Glycerol 3-phosphate + H+ + octadecanoate (n-C18:0)  (periplasm)
   Genes: tesA [b0494]

209. Phospholipase A1 (phosphatidylglycerol, n-C18:0) (periplasm) (PLIPA1G180pp)
   H2O + Phosphatidylglycerol (dioctadecanoyl, n-C18:0) → 2-Acyl-sn-glycero-3-phosphoglycerol (n-C18:0) + H+ + octadecanoate (n-C18:0)  (periplasm)
   Genes: pldA [b3821]

210. Phospholipase A2 (phosphatidylglycerol, n-C18:0) (periplasm) (PLIPA2G180pp)
   H2O + Phosphatidylglycerol (dioctadecanoyl, n-C18:0) → 1-Acyl-sn-glycero-3-phosphoglycerol (n-C18:0) + H+ + octadecanoate (n-C18:0)  (periplasm)
   Genes: pldA [b3821]

211. Lysophospholipase L1 (2-acylglycerophosphoglycerol, n-C18:0) (periplasm) (LPLIPAL1G180pp)
   1-Acyl-sn-glycero-3-phosphoglycerol (n-C18:0) + H2O → Glycerophosphoglycerol + H+ + octadecanoate (n-C18:0)  (periplasm)
   Genes: tesA [b0494]

212. cardiolipin synthase (periplasmic, n-C18:1) (CLPNS181pp)
   2 Phosphatidylglycerol (dioctadec-11-enoyl, n-C18:1) ⇌ cardiolipin (tetraoctadec-11-enoyl, n-C18:1) + Glycerol  (periplasm)
   Genes: clsB [b0789] or clsA [b1249]

213. cardiolipin hydrolase (periplasm, n-C18:1) (CLPNH181pp)
   cardiolipin (tetraoctadec-11-enoyl, n-C18:1) + H2O → H+ + 1,2-dioctadec-11-enoyl-sn-glycerol 3-phosphate + Phosphatidylglycerol (dioctadec-11-enoyl, n-C18:1)  (periplasm)

214. Phosphatidate phosphatase (periplasmic, n-C18:1) (PAPA181pp)
   H2O + 1,2-dioctadec-11-enoyl-sn-glycerol 3-phosphate → 1,2-Diacyl-sn-glycerol (dioctadec-11-enoyl, n-C18:1) + Phosphate  (periplasm)
   Genes: pgpB [b1278]

215. Phospholipase A1 (phosphatidate, n-C18:1) (periplasm) (PLIPA1A181pp)
   H2O + 1,2-dioctadec-11-enoyl-sn-glycerol 3-phosphate → 2-octadec-11-enoyl-sn-glycerol 3-phosphate + octadecenoate (n-C18:1)  (periplasm)
   Genes: pldA [b3821]

216. Phospholipase A2 (phosphatidate, n-C18:1) (periplasm) (PLIPA2A181pp)
   H2O + 1,2-dioctadec-11-enoyl-sn-glycerol 3-phosphate → 1-octadec-11-enoyl-sn-glycerol 3-phosphate + H+ + octadecenoate (n-C18:1)  (periplasm)
   Genes: pldA [b3821]

217. Lysophospholipase L1 (2-acylglycerophosphotidate, n-C18:1) (periplasm) (LPLIPAL1A181pp)
   1-octadec-11-enoyl-sn-glycerol 3-phosphate + H2O → Glycerol 3-phosphate + H+ + octadecenoate (n-C18:1)  (periplasm)
   Genes: tesA [b0494]

218. Phospholipase A1 (phosphatidylglycerol, n-C18:1) (periplasm) (PLIPA1G181pp)
   H2O + Phosphatidylglycerol (dioctadec-11-enoyl, n-C18:1) → 2-Acyl-sn-glycero-3-phosphoglycerol (n-C18:1) + H+ + octadecenoate (n-C18:1)  (periplasm)
   Genes: pldA [b3821]

219. Phospholipase A2 (phosphatidylglycerol, n-C18:1) (periplasm) (PLIPA2G181pp)
   H2O + Phosphatidylglycerol (dioctadec-11-enoyl, n-C18:1) → 1-Acyl-sn-glycero-3-phosphoglycerol (n-C18:1) + H+ + octadecenoate (n-C18:1)  (periplasm)
   Genes: pldA [b3821]

220. Lysophospholipase L1 (2-acylglycerophosphoglycerol, n-C18:1) (periplasm) (LPLIPAL1G181pp)
   1-Acyl-sn-glycero-3-phosphoglycerol (n-C18:1) + H2O → Glycerophosphoglycerol + H+ + octadecenoate (n-C18:1)  (periplasm)
   Genes: tesA [b0494]

221. phosphatidylglycerol phosphate phosphatase (periplasm, n-C14:0) (PGPP140pp)
   H2O + Phosphatidylglycerophosphate (ditetradecanoyl, n-C14:0) → Phosphatidylglycerol (ditetradecanoyl, n-C14:0) + Phosphate  (periplasm)
   Genes: pgpA [b0418] or pgpB [b1278]

222. phosphatidylglycerol phosphate phosphatase (periplasm, n-C14:1) (PGPP141pp)
   H2O + Phosphatidylglycerophosphate (ditetradec-7-enoyl, n-C14:1) → Phosphatidylglycerol (ditetradec-7-enoyl, n-C14:1) + Phosphate  (periplasm)
   Genes: pgpA [b0418] or pgpB [b1278]

223. phosphatidylglycerol phosphate phosphatase (periplasm, n-C16:0) (PGPP160pp), EC 3.1.3.27
   H2O + Phosphatidylglycerophosphate (dihexadecanoyl, n-C16:0) → Phosphatidylglycerol (dihexadecanoyl, n-C16:0) + Phosphate  (periplasm)
   Genes: pgpA [b0418] or pgpB [b1278]

224. phosphatidylglycerol phosphate phosphatase (periplasm, n-C16:1) (PGPP161pp), EC 3.1.3.27
   H2O + Phosphatidylglycerophosphate (dihexadec-9-enoyl, n-C16:1) → Phosphatidylglycerol (dihexadec-9-enoyl, n-C16:1) + Phosphate  (periplasm)
   Genes: pgpA [b0418] or pgpB [b1278]

225. phosphatidylglycerol phosphate phosphatase (periplasm, n-C18:0) (PGPP180pp), EC 3.1.3.27
   H2O + Phosphatidylglycerophosphate (dioctadecanoyl, n-C18:0) → Phosphatidylglycerol (dioctadecanoyl, n-C18:0) + Phosphate  (periplasm)
   Genes: pgpA [b0418] or pgpB [b1278]

226. phosphatidylglycerol phosphate phosphatase (periplasm, n-C18:1) (PGPP181pp), EC 3.1.3.27
   H2O + Phosphatidylglycerophosphate (dioctadec-11-enoyl, n-C18:1) → Phosphatidylglycerol (dioctadec-11-enoyl, n-C18:1) + Phosphate  (periplasm)
   Genes: pgpA [b0418] or pgpB [b1278]

227. Phospholipase A1 (phosphatidylethanolamine, n-C12:0) (periplasm) (PLIPA1E120pp)
   H2O + phosphatidylethanolamine (didodecanoyl, n-C12:0) → 2-Acyl-sn-glycero-3-phosphoethanolamine (n-C12:0) + Dodecanoate (n-C12:0) + H+  (periplasm)
   Genes: pldA [b3821]

228. Phospholipase A1 (phosphatidylethanolamine, n-C14:0) (periplasm) (PLIPA1E140pp)
   H2O + phosphatidylethanolamine (ditetradecanoyl, n-C14:0) → 2-Acyl-sn-glycero-3-phosphoethanolamine (n-C14:0) + H+ + tetradecanoate (n-C14:0)  (periplasm)
   Genes: pldA [b3821]

229. Phospholipase A1 (phosphatidylethanolamine, n-C14:1) (periplasm) (PLIPA1E141pp)
   H2O + phosphatidylethanolamine (ditetradec-7-enoyl, n-C14:1) → 2-Acyl-sn-glycero-3-phosphoethanolamine (n-C14:1) + H+ + tetradecenoate (n-C14:1)  (periplasm)
   Genes: pldA [b3821]

230. Phospholipase A1 (phosphatidylethanolamine, n-C16:0) (periplasm) (PLIPA1E160pp), EC 3.1.1.32
   H2O + phosphatidylethanolamine (dihexadecanoyl, n-C16:0) → 2-Acyl-sn-glycero-3-phosphoethanolamine (n-C16:0) + H+ + Hexadecanoate (n-C16:0)  (periplasm)
   Genes: pldA [b3821]

231. Phospholipase A1 (phosphatidylethanolamine, n-C16:1) (periplasm) (PLIPA1E161pp)
   H2O + phosphatidylethanolamine (dihexadec-9enoyl, n-C16:1) → 2-Acyl-sn-glycero-3-phosphoethanolamine (n-C16:1) + H+ + Hexadecenoate (n-C16:1)  (periplasm)
   Genes: pldA [b3821]

232. Phospholipase A1 (phosphatidylethanolamine, n-C18:0) (periplasm) (PLIPA1E180pp), EC 3.1.1.32
   H2O + phosphatidylethanolamine (dioctadecanoyl, n-C18:0) → 2-Acyl-sn-glycero-3-phosphoethanolamine (n-C18:0) + H+ + octadecanoate (n-C18:0)  (periplasm)
   Genes: pldA [b3821]

233. Phospholipase A1 (phosphatidylethanolamine, n-C18:1) (periplasm) (PLIPA1E181pp)
   H2O + phosphatidylethanolamine (dioctadec-11-enoyl, n-C18:1) → 2-Acyl-sn-glycero-3-phosphoethanolamine (n-C18:1) + H+ + octadecenoate (n-C18:1)  (periplasm)
   Genes: pldA [b3821]

234. Phospholipase A2 (phosphatidylethanolamine, n-C12:0) (periplasm) (PLIPA2E120pp)
   H2O + phosphatidylethanolamine (didodecanoyl, n-C12:0) → 1-Acyl-sn-glycero-3-phosphoethanolamine (n-C12:0) + Dodecanoate (n-C12:0) + H+  (periplasm)
   Genes: pldA [b3821]

235. Lysophospholipase L1 (2-acylglycerophosphoethanolamine, n-C12:0) (periplasm) (LPLIPAL1E120pp)
   1-Acyl-sn-glycero-3-phosphoethanolamine (n-C12:0) + H2O → Dodecanoate (n-C12:0) + sn-Glycero-3-phosphoethanolamine + H+  (periplasm)
   Genes: tesA [b0494]

236. Glycerophosphodiester phosphodiesterase (Glycerophosphoethanolamine) (GPDDA2pp), EC 3.1.4.2, 3.1.4.46
   sn-Glycero-3-phosphoethanolamine + H2O → Ethanolamine + Glycerol 3-phosphate + H+  (periplasm)
   Genes: glpQ [b2239]

237. Phospholipase A2 (phosphatidylethanolamine, n-C14:0) (periplasm) (PLIPA2E140pp)
   H2O + phosphatidylethanolamine (ditetradecanoyl, n-C14:0) → 1-Acyl-sn-glycero-3-phosphoethanolamine (n-C14:0) + H+ + tetradecanoate (n-C14:0)  (periplasm)
   Genes: pldA [b3821]

238. Lysophospholipase L1 (2-acylglycerophosphoethanolamine, n-C14:0) (periplasm) (LPLIPAL1E140pp)
   1-Acyl-sn-glycero-3-phosphoethanolamine (n-C14:0) + H2O → sn-Glycero-3-phosphoethanolamine + H+ + tetradecanoate (n-C14:0)  (periplasm)
   Genes: tesA [b0494]

239. Phospholipase A2 (phosphatidylethanolamine, n-C14:1) (periplasm) (PLIPA2E141pp)
   H2O + phosphatidylethanolamine (ditetradec-7-enoyl, n-C14:1) → 1-Acyl-sn-glycero-3-phosphoethanolamine (n-C14:1) + H+ + tetradecenoate (n-C14:1)  (periplasm)
   Genes: pldA [b3821]

240. Lysophospholipase L1 (2-acylglycerophosphoethanolamine, n-C14:1) (periplasm) (LPLIPAL1E141pp)
   1-Acyl-sn-glycero-3-phosphoethanolamine (n-C14:1) + H2O → sn-Glycero-3-phosphoethanolamine + H+ + tetradecenoate (n-C14:1)  (periplasm)
   Genes: tesA [b0494]

241. Phospholipase A2 (phosphatidylethanolamine, n-C16:0) (periplasm) (PLIPA2E160pp)
   H2O + phosphatidylethanolamine (dihexadecanoyl, n-C16:0) → 1-Acyl-sn-glycero-3-phosphoethanolamine (n-C16:0) + H+ + Hexadecanoate (n-C16:0)  (periplasm)
   Genes: pldA [b3821]

242. Lysophospholipase L1 (2-acylglycerophosphoethanolamine, n-C16:0) (periplasm) (LPLIPAL1E160pp)
   1-Acyl-sn-glycero-3-phosphoethanolamine (n-C16:0) + H2O → sn-Glycero-3-phosphoethanolamine + H+ + Hexadecanoate (n-C16:0)  (periplasm)
   Genes: tesA [b0494]

243. Phospholipase A2 (phosphatidylethanolamine, n-C16:1) (periplasm) (PLIPA2E161pp)
   H2O + phosphatidylethanolamine (dihexadec-9enoyl, n-C16:1) → 1-Acyl-sn-glycero-3-phosphoethanolamine (n-C16:1) + H+ + Hexadecenoate (n-C16:1)  (periplasm)
   Genes: pldA [b3821]

244. Lysophospholipase L1 (2-acylglycerophosphoethanolamine, n-C16:1) (periplasm) (LPLIPAL1E161pp)
   1-Acyl-sn-glycero-3-phosphoethanolamine (n-C16:1) + H2O → sn-Glycero-3-phosphoethanolamine + H+ + Hexadecenoate (n-C16:1)  (periplasm)
   Genes: tesA [b0494]

245. Phospholipase A2 (phosphatidylethanolamine, n-C18:0) (periplasm) (PLIPA2E180pp)
   H2O + phosphatidylethanolamine (dioctadecanoyl, n-C18:0) → 1-Acyl-sn-glycero-3-phosphoethanolamine (n-C18:0) + H+ + octadecanoate (n-C18:0)  (periplasm)
   Genes: pldA [b3821]

246. Lysophospholipase L1 (2-acylglycerophosphoethanolamine, n-C18:0) (periplasm) (LPLIPAL1E180pp)
   1-Acyl-sn-glycero-3-phosphoethanolamine (n-C18:0) + H2O → sn-Glycero-3-phosphoethanolamine + H+ + octadecanoate (n-C18:0)  (periplasm)
   Genes: tesA [b0494]

247. Phospholipase A2 (phosphatidylethanolamine, n-C18:1) (periplasm) (PLIPA2E181pp)
   H2O + phosphatidylethanolamine (dioctadec-11-enoyl, n-C18:1) → 1-Acyl-sn-glycero-3-phosphoethanolamine (n-C18:1) + H+ + octadecenoate (n-C18:1)  (periplasm)
   Genes: pldA [b3821]

248. Lysophospholipase L1 (2-acylglycerophosphoethanolamine, n-C18:1) (periplasm) (LPLIPAL1E181pp)
   1-Acyl-sn-glycero-3-phosphoethanolamine (n-C18:1) + H2O → sn-Glycero-3-phosphoethanolamine + H+ + octadecenoate (n-C18:1)  (periplasm)
   Genes: tesA [b0494]